SRR9220527.asm1 (Gibbons-Lab/2021_microbiome_course_data): Butanoate metabolism
Organism: an organism or community that the file does not name
15 reactions and 10 genes.
The model file names no subsystems; reactions are grouped by the subsystem or pathway that their identifiers have in BiGG, VMH, KEGG or MetaCyc, so a group may be only a fragment of its pathway.

1. Alcohol dehydrogenase (butanol) NADP depnedent (ALCD4y), EC 1.1.1.-, 1.1.1.1, 1.1.1.188, 1.1.1.2, 1.1.1.21
   Butanol + NADP+ -> Butanal + H+ + NADPH  (cytosol)
   Genes: k141_50_88
   KEGG R03545; MetaNetX MNXR95729

2. Butanol synthase (BTS), EC 1.1.1.-
   Butanal + H+ + NADH <-> 1-Butanol + NAD+  (cytosol)
   Genes: k141_48_60 or k141_50_88
   Rhea 33199, 33200; KEGG R03544; MetaNetX MNXR95728

3. Butanol synthase (NADPH) (BTS_nadph), EC 1.1.1.-, 1.1.1.1, 1.1.1.188, 1.1.1.2, 1.1.1.21
   Butanal + H+ + NADPH -> 1-Butanol + NADP+  (cytosol)
   Genes: k141_50_88
   KEGG R03545; MetaNetX MNXR95729

4. 3-HYDROXYBUTYRATE-DEHYDROGENASE-RXN (BDH), EC 1.1.1.30
   (R)-3-Hydroxybutanoate + NAD+ <-> Acetoacetate + H+ + NADH  (cytosol)
   Genes: k141_22_40
   Rhea 20521, 20522; KEGG R01361; MetaNetX MNXR96232

5. BNOCA
   Butanoyl-CoA + H+ + NADPH -> Butanal + CoA + NADP+  (cytosol)
   Genes: k141_50_88

6. Butyryl-coA reductase (NADH) (BTCOARx), EC 1.2.1.10, 1.2.1.57, 1.2.1.87
   Butanoyl-CoA + H+ + NADH -> Butanal + CoA + NAD+  (cytosol)
   Genes: k141_50_88
   Rhea 22968, 22969; KEGG R01172; MetaNetX MNXR96320

7. Butyrate kinase (BUTKr), EC 2.7.2.7
   ATP + Butyrate (n-C4:0) <-> ADP + Butanoyl phosphate  (cytosol)
   MetaNetX MNXR96349

8. Phosphate butyryltransferase (PBUTT), EC 2.3.1.19
   Butanoyl-CoA + Phosphate <-> Butanoyl phosphate + CoA  (cytosol)
   Genes: k141_20_312
   Rhea 20892, 20893; KEGG R01174; MetaNetX MNXR102390

9. HCO3 equilibration reaction (HCO3E), EC 4.2.1.1
   CO2 + H2O <-> H+ + Bicarbonate  (cytosol)
   Genes: none (spontaneous)
   Rhea 10748, 10749; KEGG R00132, R10092; MetaNetX MNXR100482

10. HMGL_2
   Hydroxymethylglutaryl CoA -> Acetoacetate + Acetyl-CoA  (cytosol)
   Genes: k141_15_188

11. AAAN
   Acetaldehyde + Acetyl-CoA + H+ + NADH <-> S-acetoin + CoA + NAD+  (cytosol)
   Genes: k141_30_158 and k141_43_47 and k141_43_48

12. Acetoin dehydrogenase (ACTD), EC 1.1.1.303
   R Acetoin + NAD+ -> Diacetyl + H+ + NADH  (cytosol)
   Genes: k141_27_36
   Rhea 22900, 22901; KEGG R02855; MetaNetX MNXR95419

13. ACTD_1
   Diacetyl + NADH + H+ -> R Acetoin + NAD+  (cytosol)
   Genes: k141_33_156

14. Acetoin dehydrogenase (ACTDa)
   R Acetoin + NADP+ -> Diacetyl + H+ + NADPH  (cytosol)
   Genes: k141_27_36
   KEGG R02856; MetaNetX MNXR95421

15. SAOR
   Diacetyl + NADH + H+ -> S-acetoin + NAD+  (cytosol)
   Genes: k141_33_156